One subsystem of v1 (niazchebuet/mazie_CH), a genome-scale metabolic model of Zea mays: 58 reactions and 82 genes (part 2 of 2).
The model file names no subsystems; reactions are grouped by the subsystem or pathway that their identifiers have in BiGG, VMH, KEGG or MetaCyc, so a group may be only a fragment of its pathway.

reaction | equation | compartment | EC | gene rule | PMID
(continued) LOC100272980 or LOC103646611 or LOC100272980 or LOC100282413 or LOC100272980 or LOC103648195 or LOC100272980 or LOC103648197 or LOC100272980 or LOC100273217 or LOC100272980 or LOC100193894 or LOC100272980 or LOC100282692 or LOC100272980 or ts2 or LOC100272980 | -
L-tyrosine ammonia-lyase (trans-p-hydroxycinnamate-forming) | L-Tyrosine <=> Ammonia + 4-Coumarate |  Bundle sheath cytosol | - | ACG44219 | -
L-tyrosine ammonia-lyase (trans-p-hydroxycinnamate-forming) | L-Tyrosine <=> Ammonia + 4-Coumarate |  Bundle sheath plastid | - | ACG44219 | -
L-tyrosine ammonia-lyase (trans-p-hydroxycinnamate-forming) | L-Tyrosine <=> Ammonia + 4-Coumarate |  Mesophyll plastid | - | ACG44219 | -
4-fumarylacetoacetate fumarylhydrolase | H2O + 4-Fumaryl-Acetoacetate => Fum + 3-Ketobutyrate |  Bundle sheath plastid | - | LOC100192910 | -
4-fumarylacetoacetate fumarylhydrolase | H2O + 4-Fumaryl-Acetoacetate => Fum + 3-Ketobutyrate |  Mesophyll plastid | - | LOC100192910 | -
3,4-Dihydroxy-L-phenylalanine carboxy-lyase | 3,4-Dihydroxy-L-Phenylalanine <=> CO2 + Dopamine |  Mesophyll cytosol | - | LOC100274380 or LOC100285936 or LOC100281591 | -
3,4-dihydroxyphenetylamine,ascorbate oxygen oxidoreductase (beta-hydroxylating) | Oxygen + Ascorbate + Dopamine => H2O + Dehydroascorbate + L-Noradrenaline |  Mesophyll cytosol | - | LOC100217044 or LOC100856943 or LOC100217044 or LOC100272529 or LOC100217044 or LOC103629698 or LOC100217044 or LOC100282143 or LOC100856943 or LOC100272529 or LOC100856943 or LOC103629698 or LOC100856943 or LOC100282143 or LOC100272529 or LOC103629698 or LOC100272529 or LOC100282143 or LOC103629698 or LOC100282143 | -
4-(2-Aminoethyl)-1,2-benzenediol oxygen oxidoreductase(deaminating)(flavin-containing) | H2O + Oxygen + Dopamine => Ammonia + Hydrogen Peroxide + 3,4-Dihydroxyphenylacetaldehyde |  Mesophyll cytosol | - | LOC100383438 or LOC103641531 or LOC100383438 or LOC100279491 or LOC103641531 or LOC100279491 | -
rxn01824 | NADPH + Oxygen + Homogentisate => H+ + H2O + CO2 + NADP + Gentisate Aldehyde |  Bundle sheath mitochondria | - | GRMZM2G042269 | -
rxn01824 | NADPH + Oxygen + Homogentisate => H2O + NADP + H+ + CO2 + Gentisate Aldehyde |  Bundle sheath plastid | - | GRMZM2G042269 | -
rxn01824 | Oxygen + NADPH + Homogentisate => H+ + NADP + H2O + CO2 + Gentisate Aldehyde |  Bundle Sheath Peroxisome | - | GRMZM2G042269 | -
rxn01824 | NADPH + Oxygen + Homogentisate => H+ + H2O + CO2 + NADP + Gentisate Aldehyde |  Mesophyll mitochondria | - | GRMZM2G042269 | -
rxn01824 | NADPH + Oxygen + Homogentisate => H2O + CO2 + H+ + NADP + Gentisate Aldehyde |  Mesophyll plastid | - | GRMZM2G042269 | -
Homogentisate oxygen 1,2-oxidoreductase (decyclizing) | Oxygen + Homogentisate => 4-Maleyl-Acetoacetate |  Bundle sheath cytosol | - | LOC100192757 | -
4-Maleylacetoacetate cis-trans-isomerase | 4-Maleyl-Acetoacetate <=> 4-Fumaryl-Acetoacetate |  Bundle sheath cytosol | - | LOC100283891 | -
4-fumarylacetoacetate fumarylhydrolase | H2O + 4-Fumaryl-Acetoacetate => Fum + 3-Ketobutyrate |  Bundle sheath cytosol | - | LOC100192910 | -
Homogentisate oxygen 1,2-oxidoreductase (decyclizing) | Oxygen + Homogentisate => 4-Maleyl-Acetoacetate |  Mesophyll cytosol | - | LOC100192757 | -
4-Maleylacetoacetate cis-trans-isomerase | 4-Maleyl-Acetoacetate <=> 4-Fumaryl-Acetoacetate |  Mesophyll cytosol | - | LOC100283891 | -
4-fumarylacetoacetate fumarylhydrolase | H2O + 4-Fumaryl-Acetoacetate => Fum + 3-Ketobutyrate |  Mesophyll cytosol | - | LOC100192910 | -
3,4-dihydroxyphenetylamine,ascorbate oxygen oxidoreductase (beta-hydroxylating) | Oxygen + Ascorbate + Dopamine => H2O + Dehydroascorbate + L-Noradrenaline |  Mesophyll plastid | - | LOC100217044 or LOC100856943 or LOC100217044 or LOC100272529 or LOC100217044 or LOC103629698 or LOC100217044 or LOC100282143 or LOC100856943 or LOC100272529 or LOC100856943 or LOC103629698 or LOC100856943 or LOC100282143 or LOC100272529 or LOC103629698 or LOC100272529 or LOC100282143 or LOC103629698 or LOC100282143 | -
4-hydroxyphenylpyruvate carboxy-lyase | 3-(4-Hydroxyphenyl)Pyruvate => CO2 + 4-Hydroxyphenylacetaldehyde |  Mesophyll cytosol | - | - | -
4-hydroxyphenylpyruvate carboxy-lyase | 3-(4-Hydroxyphenyl)Pyruvate => CO2 + 4-Hydroxyphenylacetaldehyde |  Mesophyll plastid | - | - | -
L-Dopachrome:oxygen oxidoreductase | L-Dopachrome <=> CO2 + 5,6-Dihydroxyindole |  Bundle sheath mitochondria | - | - | -
L-Dopachrome:oxygen oxidoreductase | L-Dopachrome <=> CO2 + 5,6-Dihydroxyindole |  Bundle sheath plastid | - | - | -
L-Dopachrome:oxygen oxidoreductase | L-Dopachrome <=> CO2 + 5,6-Dihydroxyindole |  Bundle Sheath Peroxisome | - | - | -
L-Dopachrome:oxygen oxidoreductase | L-Dopachrome <=> CO2 + 5,6-Dihydroxyindole |  Mesophyll mitochondria | - | - | -
L-Dopachrome:oxygen oxidoreductase | L-Dopachrome <=> CO2 + 5,6-Dihydroxyindole |  Mesophyll plastid | - | - | -
4-(2-Aminoethyl)-1,2-benzenediol oxygen oxidoreductase(deaminating)(flavin-containing) | H2O + Oxygen + Dopamine => Hydrogen Peroxide + Ammonia + 3,4-Dihydroxyphenylacetaldehyde |  Bundle sheath mitochondria | - | LOC100383438 or LOC103641531 or LOC100383438 or LOC100279491 or LOC103641531 or LOC100279491 | -
3,4-Dihydroxyphenylacetaldehyde NAD+ oxidoreductase | H2O + NAD + 3,4-Dihydroxyphenylacetaldehyde <=> H+ + NADH + 3,4-Dihydroxyphenylacetate |  Bundle sheath mitochondria | - | LOC100382449 or rf2 or LOC542567 | -
4-(2-Aminoethyl)-1,2-benzenediol oxygen oxidoreductase(deaminating)(flavin-containing) | H2O + Oxygen + Dopamine => Hydrogen Peroxide + Ammonia + 3,4-Dihydroxyphenylacetaldehyde |  Bundle sheath plastid | - | LOC100383438 or LOC103641531 or LOC100383438 or LOC100279491 or LOC103641531 or LOC100279491 | -
4-(2-Aminoethyl)-1,2-benzenediol oxygen oxidoreductase(deaminating)(flavin-containing) | Oxygen + H2O + Dopamine => Hydrogen Peroxide + Ammonia + 3,4-Dihydroxyphenylacetaldehyde |  Bundle Sheath Peroxisome | - | LOC100383438 or LOC103641531 or LOC100383438 or LOC100279491 or LOC103641531 or LOC100279491 | -
4-(2-Aminoethyl)-1,2-benzenediol oxygen oxidoreductase(deaminating)(flavin-containing) | H2O + Oxygen + Dopamine => Hydrogen Peroxide + Ammonia + 3,4-Dihydroxyphenylacetaldehyde |  Mesophyll mitochondria | - | LOC100383438 or LOC103641531 or LOC100383438 or LOC100279491 or LOC103641531 or LOC100279491 | -
3,4-Dihydroxyphenylacetaldehyde NAD+ oxidoreductase | H2O + NAD + 3,4-Dihydroxyphenylacetaldehyde <=> H+ + NADH + 3,4-Dihydroxyphenylacetate |  Mesophyll mitochondria | - | LOC100382449 or rf2 or LOC542567 | -
4-(2-Aminoethyl)-1,2-benzenediol oxygen oxidoreductase(deaminating)(flavin-containing) | H2O + Oxygen + Dopamine => Hydrogen Peroxide + Ammonia + 3,4-Dihydroxyphenylacetaldehyde |  Mesophyll plastid | - | LOC100383438 or LOC103641531 or LOC100383438 or LOC100279491 or LOC103641531 or LOC100279491 | -
3,4-dihydroxyphenylethyleneglycol NAD+ oxidoreductase | NAD + 3,4-Dihydroxyphenylethyleneglycol <=> NADH + H+ + 3,4-Dihydroxymandelaldehyde |  Mesophyll plastid | - | GRMZM2G379044 | -
3,4-Dihydroxymandelaldehyde NAD+ oxidoreductase | H2O + NAD + 3,4-Dihydroxymandelaldehyde <=> H+ + NADH + 3,4-Dihydroxymandelate |  Bundle sheath mitochondria | - | rf2 or LOC542567 | -
3,4-Dihydroxymandelaldehyde NAD+ oxidoreductase | H2O + NAD + 3,4-Dihydroxymandelaldehyde <=> H+ + NADH + 3,4-Dihydroxymandelate |  Mesophyll mitochondria | - | rf2 or LOC542567 | -
3-Methoxy-4-hydroxyphenylglycolaldehyde NAD+ oxidoreductase | H2O + NAD + 3-Methoxy-4-Hydroxyphenylglycolaldehyde => H+ + NADH + 3-Methoxy-4-Hydroxymandelate |  Bundle sheath mitochondria | - | rf2 or LOC542567 | -
3-Methoxy-4-hydroxyphenylglycolaldehyde NAD+ oxidoreductase | H2O + NAD + 3-Methoxy-4-Hydroxyphenylglycolaldehyde => H+ + NADH + 3-Methoxy-4-Hydroxymandelate |  Mesophyll mitochondria | - | rf2 or LOC542567 | -
L-tyrosine pyruvate aminotransferase | L-Alanine + 3-(4-Hydroxyphenyl)Pyruvate => Pyruvate + L-Tyrosine |  Bundle sheath mitochondria | - | LOC103634861 or LOC100272716 or LOC103634861 or LOC100193435 or LOC103634861 or LOC103649700 or LOC100272716 or LOC100193435 or LOC100272716 or LOC103649700 or LOC100193435 or LOC103649700 | -
1,2-Benzenediol oxygen oxidoreductase | Oxygen + 2 L-Tyrosine <=> 2 3,4-Dihydroxy-L-Phenylalanine |  Bundle sheath mitochondria | - | AC209206.3_FG | -
3,4-dihydroxy-L-phenylalanine oxygen oxidoreductase | Oxygen + 2 3,4-Dihydroxy-L-Phenylalanine <=> 2 H2O + 2 Dopaquinone |  Bundle sheath mitochondria | - | AC209206.3_FG | -
L-tyrosine pyruvate aminotransferase | L-Alanine + 3-(4-Hydroxyphenyl)Pyruvate => Pyruvate + L-Tyrosine |  Mesophyll mitochondria | - | LOC103634861 or LOC100272716 or LOC103634861 or LOC100193435 or LOC103634861 or LOC103649700 or LOC100272716 or LOC100193435 or LOC100272716 or LOC103649700 or LOC100193435 or LOC103649700 | -
1,2-Benzenediol oxygen oxidoreductase | Oxygen + 2 L-Tyrosine <=> 2 3,4-Dihydroxy-L-Phenylalanine |  Mesophyll mitochondria | - | AC209206.3_FG | -
3,4-dihydroxy-L-phenylalanine oxygen oxidoreductase | Oxygen + 2 3,4-Dihydroxy-L-Phenylalanine <=> 2 H2O + 2 Dopaquinone |  Mesophyll mitochondria | - | AC209206.3_FG | -

Subsystem: Tyrosine metabolism